Psychrobacter_cryohalolentis_S28_bc23__testmultiplegenomes.RAST.fbamodel (TheMEMOLab/SalmonMicrobialGenomeAtlas_SMGA): genome-scale metabolic model of Psychrobacter cryohalolentis
File Psychrobacter_cryohalolentis_S28_bc23__testmultiplegenomes.RAST.fbamodel.sbml in the GitHub repository TheMEMOLab/SalmonMicrobialGenomeAtlas_SMGA.

The model has 1158 reactions, 1182 metabolites and 798 genes. Metabolites by compartment: cytosol_0 1006, extracellular_0 176.
The model file names no subsystems; reactions are grouped by the subsystem or pathway that their identifiers have in BiGG, VMH, KEGG or MetaCyc, so a group may be only a fragment of its pathway.

Subsystems (reactions, genes):
- Reactions with no subsystem: 295, 206
- Transport: 106, 120
- Exchange and demand reactions: 90, 0
- Purine metabolism: 63, 58
- Pyrimidine metabolism: 35, 26
- Fatty acid biosynthesis: 33, 14
- Glycine, serine and threonine metabolism: 26, 29
- Arginine and proline metabolism: 24, 30
- Porphyrin and chlorophyll metabolism: 20, 16
- Phenylalanine, tyrosine and tryptophan biosynthesis: 19, 16
- Alanine, aspartate and glutamate metabolism: 18, 29
- Lipopolysaccharide biosynthesis: 18, 13
- Glycolysis / Gluconeogenesis: 17, 24
- Nicotinate and nicotinamide metabolism: 15, 23
- Cysteine and methionine metabolism: 15, 14
- Ubiquinone and other terpenoid-quinone biosynthesis: 15, 11
- Fatty acid elongation: 14, 15
- Histidine metabolism: 14, 21
- Fatty Acid Degradation: 12, 21
- Folate biosynthesis: 12, 10
- Pantothenate and CoA biosynthesis: 12, 7
- Lysine biosynthesis: 12, 10
- Citrate cycle (TCA cycle): 11, 12
- Valine, leucine and isoleucine degradation: 11, 17
- Valine, leucine and isoleucine biosynthesis: 11, 9
- Pyruvate metabolism: 10, 12
- Terpenoid backbone biosynthesis: 10, 6
- Riboflavin metabolism: 9, 6
- Propanoate metabolism: 9, 11
- Glyoxylate and dicarboxylate metabolism: 8, 11
- Vitamin B6 metabolism: 8, 6
- Thiamine metabolism: 8, 5
- One carbon pool by folate: 8, 7
- biotin biosynthesis I: 8, 6
- Pentose phosphate pathway: 7, 6
- Peptidoglycan biosynthesis: 7, 5
- Benzoate degradation: 7, 20
- Phenylalanine metabolism: 6, 16
- Methane metabolism: 6, 5
- Glutathione metabolism: 6, 8
- Amino sugar and nucleotide sugar metabolism: 6, 5
- Glycerophospholipid metabolism: 5, 4
- Streptomycin biosynthesis: 5, 3
- Biotin metabolism: 5, 5
- molybdenum cofactor biosynthesis: 5, 5
- Nitrogen metabolism: 4, 5
- beta-Alanine metabolism: 4, 6
- superpathway of chorismate metabolism: 4, 3
- Glycerolipid metabolism: 3, 8
- Lysine degradation: 3, 2
- D-Glutamine and D-glutamate metabolism: 3, 3
- Synthesis and degradation of ketone bodies: 3, 4
- glycerol-3-phosphate to cytochrome bo oxidase electron transfer: 2, 1
- Taurine and hypotaurine metabolism: 2, 2
- Carbon fixation in photosynthetic organisms: 2, 3
- Carbon fixation pathways in prokaryotes: 2, 4
- Butanoate metabolism: 2, 6
- Fructose and mannose metabolism: 2, 3
- aerobic respiration I (cytochrome c): 2, 7
- Sulfur metabolism: 2, 3
- Pentose and glucuronate interconversions: 2, 2
- Inositol phosphate metabolism: 2, 1
- catechol degradation to beta-ketoadipate: 2, 4
- Tyrosine metabolism: 2, 3
- Lipoic acid metabolism: 2, 1
- adenosylcobalamin biosynthesis II (aerobic): 2, 2
- D-Alanine metabolism: 2, 2
- long-chain fatty acid activation: 2, 4
- bis(guanylyl molybdenum cofactor) biosynthesis: 2, 1
- Lipid A-core biosynthesis (E. coli K-12): 2, 0
- (aminomethyl)phosphonate degradation: 1, 1
- superoxide radicals degradation: 1, 2
- ATP biosynthesis: 1, 9
- methanogenesis from H2 and CO2: 1, 1
- Biosynthesis of siderophore group nonribosomal peptides: 1, 2
- superpathway of (Kdo)2-lipid A biosynthesis: 1, 1
- sporopollenin precursors biosynthesis: 1, 1
- Cyanoamino acid metabolism: 1, 1
- L-lysine biosynthesis I: 1, 1
- superpathway of phospholipid biosynthesis I (bacteria): 1, 1
- Starch and sucrose metabolism: 1, 1
- Galactose metabolism: 1, 1
- rubber biosynthesis: 1, 2
- formaldehyde oxidation II (glutathione-dependent): 1, 1
- Geraniol degradation: 1, 1
- Biosynthesis of unsaturated fatty acids: 1, 1
- Tryptophan metabolism: 1, 0
- phenylmercury acetate degradation: 1, 1
- L-valine degradation I: 1, 1
- trehalose biosynthesis I: 1, 2
- Aminobenzoate degradation: 1, 1
- superpathway of histidine, purine, and pyrimidine biosynthesis: 1, 1
- 9-decynoate biosynthesis: 1, 1
- pyruvate fermentation to ethanol II: 1, 1
- beta-alanine biosynthesis II: 1, 1
- aminopropanol phosphate biosynthesis II: 1, 1
- thiamine diphosphate biosynthesis I (E. coli): 1, 1
- thiazole biosynthesis II (aerobic bacteria): 1, 1
- L-lysine degradation VII: 1, 0
- cytidylyl molybdenum cofactor biosynthesis: 1, 1
- biotin biosynthesis II: 1, 1
- guanylyl molybdenum cofactor biosynthesis: 1, 1
- pyruvate fermentation to acetate and lactate I: 1, 3
- arsenic detoxification (yeast): 1, 1
- methylerythritol phosphate pathway I: 1, 1
- lipoate biosynthesis and incorporation III (Bacillus): 1, 1
- iron reduction and absorption: 1, 0

Biomass reaction GramNegativeBiomass auto biomass: 0.0472019 L-Tryptophan + 0.00280616 TPP + 0.179456 L-Serine + 0.00280616 Ca2+ + 0.352233 L-Valine + 0.0250106 core oligosaccharide lipid A + 0.00280616 CoA + 0.127801 L-Methionine + 0.219088 L-Glutamine + 0.0311453 Stearoylcardiolipin (B. subtilis) + 0.0792636 L-Histidine + 0.00280616 Menaquinone 8 + 0.00280616 fe3 + 0.00280616 NADP + 0.154519 L-Phenylalanine + 0.246697 L-Arginine + 0.00280616 2-Demethylmenaquinone 8 + 0.00280616 Zn2+ + 0.00280616 Mn2+ + 0.200831 L-Asparagine + 0.0250106 Peptidoglycan polymer (n subunits) + 40.1102 ATP + 0.00280616 Heme + 0.00280616 Spermidine + 0.200831 L-Aspartate + 0.0761465 L-Cysteine + 0.00280616 K+ + 0.00280616 S-Adenosyl-L-methionine + 0.0250106 Bactoprenyl diphosphate + 0.211073 L-Threonine + 0.00280616 Cl- + 0.0908319 UTP + 0.0184573 dATP + 0.0311453 phosphatidylethanolamine dioctadecanoyl + 0.00280616 Pyridoxal phosphate + 0.0841036 CTP + 0.0135866 dCTP + 0.285438 L-Lysine + 0.00280616 Tetrahydrofolate + 0.00280616 Ubiquinone-8 + 35.5403 H2O + 0.00280616 ACP + Protein biosynthesis + 0.00280616 NAD + 0.00280616 Riboflavin + 0.50987 Glycine + 0.219088 L-Glutamate + 0.120677 L-Tyrosine + DNA replication + 0.00280616 Calomide + 0.00280616 Sulfate + 0.00280616 Mg + 0.0184573 TTP + 0.00280616 Putrescine + 0.0135866 dGTP + 0.00280616 GSH + 0.00280616 FAD + RNA transcription + 0.00280616 5-Methyltetrahydrofolate + 0.00280616 BIOT + 0.00280616 Cu2+ + 0.00280616 Siroheme + 0.00280616 Fe2+ + 0.375389 L-Leucine + 0.241799 L-Isoleucine + 0.184355 L-Proline + 0.00280616 FMN + 0.135407 GTP + 0.0311453 Phosphatidylglycerol dioctadecanoyl + 0.00280616 10-Formyltetrahydrofolate + 0.427934 L-Alanine + 0.00280616 Co2+ + 0.00280616 UDP-N-acetylglucosamine => 0.00280616 apo-ACP + 40 H+ + 0.484606 PPi + 0.00280616 Cobinamide + 0.00280616 Dimethylbenzimidazole + Biomass + 40 ADP + 0.0250106 Peptidoglycan polymer (n-1 subunits) + 39.9972 Phosphate